One subsystem of modelKMX_hLF (edkerk/pcSecYeastSpecies), a genome-scale metabolic model of an organism or community that the file does not name: 21476 reactions and 269 genes (part 95 of 103).
The model file names no subsystems; reactions are grouped by the subsystem or pathway that their identifiers have in BiGG, VMH, KEGG or MetaCyc, so a group may be only a fragment of its pathway.

reaction | equation | compartment | EC | gene rule | PMID
symport: D-proline, H+ [e]=>[c] | H+ [extracellular] + D-proline [extracellular] => H+ [cytoplasm] + D-proline [cytoplasm] | several | - | KLMA_60221 | -
symport: D-proline, H+ [e]=>[c] | H+ [extracellular] + D-proline [extracellular] => H+ [cytoplasm] + D-proline [cytoplasm] | several | - | KLMA_50232 | -
symport: D-proline, H+ [e]=>[c] | H+ [extracellular] + D-proline [extracellular] => H+ [cytoplasm] + D-proline [cytoplasm] | several | - | KLMA_30352 | -
symport: D-proline, H+ [e]=>[c] | H+ [extracellular] + D-proline [extracellular] => H+ [cytoplasm] + D-proline [cytoplasm] | several | - | KLMA_50507 | -
symport: D-proline, H+ [e]=>[c] | H+ [extracellular] + D-proline [extracellular] => H+ [cytoplasm] + D-proline [cytoplasm] | several | - | KLMA_10532 | -
symport: D-proline, H+ [e]=>[c] | H+ [extracellular] + D-proline [extracellular] => H+ [cytoplasm] + D-proline [cytoplasm] | several | - | KLMA_10386 | -
symport: D-proline, H+ [e]=>[c] | H+ [extracellular] + D-proline [extracellular] => H+ [cytoplasm] + D-proline [cytoplasm] | several | - | KLMA_70384 | -
symport: D-proline, H+ [e]=>[c] | H+ [extracellular] + D-proline [extracellular] => H+ [cytoplasm] + D-proline [cytoplasm] | several | - | KLMA_80006 | -
symport: D-proline, H+ [e]=>[c] | H+ [extracellular] + D-proline [extracellular] => H+ [cytoplasm] + D-proline [cytoplasm] | several | - | KLMA_80007 | -
symport: D-proline, H+ [e]=>[c] | H+ [extracellular] + D-proline [extracellular] => H+ [cytoplasm] + D-proline [cytoplasm] | several | - | KLMA_10102 | -
symport: D-proline, H+ [e]=>[c] | H+ [extracellular] + D-proline [extracellular] => H+ [cytoplasm] + D-proline [cytoplasm] | several | - | KLMA_70424 | -
symport: D-proline, H+ [e]=>[c] | H+ [extracellular] + D-proline [extracellular] => H+ [cytoplasm] + D-proline [cytoplasm] | several | - | KLMA_80233 | -
symport: D-proline, H+ [e]=>[c] | H+ [extracellular] + D-proline [extracellular] => H+ [cytoplasm] + D-proline [cytoplasm] | several | - | KLMA_70152 | -
symport: D-proline, H+ [e]=>[c] | H+ [extracellular] + D-proline [extracellular] => H+ [cytoplasm] + D-proline [cytoplasm] | several | - | KLMA_80122 | -
symport: D-proline, H+ [e]=>[c] | H+ [extracellular] + D-proline [extracellular] => H+ [cytoplasm] + D-proline [cytoplasm] | several | - | KLMA_40123 | -
symport: D-proline, H+ [e]=>[c] | H+ [extracellular] + D-proline [extracellular] => H+ [cytoplasm] + D-proline [cytoplasm] | several | - | KLMA_10005 | -
symport: D-ribose, H+ [e]<=>[c] | H+ [extracellular] + D-ribose [extracellular] => H+ [cytoplasm] + D-ribose [cytoplasm] | several | - | KLMA_50362 | -
symport: D-ribose, H+ [e]<=>[c] | H+ [cytoplasm] + D-ribose [cytoplasm] => H+ [extracellular] + D-ribose [extracellular] | several | - | KLMA_50362 | -
symport: D-ribose, H+ [e]<=>[c] | H+ [extracellular] + D-ribose [extracellular] => H+ [cytoplasm] + D-ribose [cytoplasm] | several | - | KLMA_20402 | -
symport: D-ribose, H+ [e]<=>[c] | H+ [cytoplasm] + D-ribose [cytoplasm] => H+ [extracellular] + D-ribose [extracellular] | several | - | KLMA_20402 | -
symport: D-ribose, H+ [e]<=>[c] | H+ [extracellular] + D-ribose [extracellular] => H+ [cytoplasm] + D-ribose [cytoplasm] | several | - | KLMA_20580 | -
symport: D-ribose, H+ [e]<=>[c] | H+ [cytoplasm] + D-ribose [cytoplasm] => H+ [extracellular] + D-ribose [extracellular] | several | - | KLMA_20580 | -
symport: D-ribose, H+ [e]<=>[c] | H+ [extracellular] + D-ribose [extracellular] => H+ [cytoplasm] + D-ribose [cytoplasm] | several | - | KLMA_70050 | -
symport: D-ribose, H+ [e]<=>[c] | H+ [cytoplasm] + D-ribose [cytoplasm] => H+ [extracellular] + D-ribose [extracellular] | several | - | KLMA_70050 | -
symport: D-ribose, H+ [e]<=>[c] | H+ [extracellular] + D-ribose [extracellular] => H+ [cytoplasm] + D-ribose [cytoplasm] | several | - | KLMA_20830 | -
symport: D-ribose, H+ [e]<=>[c] | H+ [cytoplasm] + D-ribose [cytoplasm] => H+ [extracellular] + D-ribose [extracellular] | several | - | KLMA_20830 | -
symport: D-ribose, H+ [e]<=>[c] | H+ [extracellular] + D-ribose [extracellular] => H+ [cytoplasm] + D-ribose [cytoplasm] | several | - | KLMA_30010 | -
symport: D-ribose, H+ [e]<=>[c] | H+ [cytoplasm] + D-ribose [cytoplasm] => H+ [extracellular] + D-ribose [extracellular] | several | - | KLMA_30010 | -
symport: D-ribose, H+ [e]<=>[c] | H+ [extracellular] + D-ribose [extracellular] => H+ [cytoplasm] + D-ribose [cytoplasm] | several | - | KLMA_30728 | -
symport: D-ribose, H+ [e]<=>[c] | H+ [cytoplasm] + D-ribose [cytoplasm] => H+ [extracellular] + D-ribose [extracellular] | several | - | KLMA_30728 | -
symport: D-ribose, H+ [e]<=>[c] | H+ [extracellular] + D-ribose [extracellular] => H+ [cytoplasm] + D-ribose [cytoplasm] | several | - | KLMA_80005 | -
symport: D-ribose, H+ [e]<=>[c] | H+ [cytoplasm] + D-ribose [cytoplasm] => H+ [extracellular] + D-ribose [extracellular] | several | - | KLMA_80005 | -
symport: D-ribose, H+ [e]<=>[c] | H+ [extracellular] + D-ribose [extracellular] => H+ [cytoplasm] + D-ribose [cytoplasm] | several | - | KLMA_20638 | -
symport: D-ribose, H+ [e]<=>[c] | H+ [cytoplasm] + D-ribose [cytoplasm] => H+ [extracellular] + D-ribose [extracellular] | several | - | KLMA_20638 | -
symport: D-ribose, H+ [e]<=>[c] | H+ [extracellular] + D-ribose [extracellular] => H+ [cytoplasm] + D-ribose [cytoplasm] | several | - | KLMA_50363 | -
symport: D-ribose, H+ [e]<=>[c] | H+ [cytoplasm] + D-ribose [cytoplasm] => H+ [extracellular] + D-ribose [extracellular] | several | - | KLMA_50363 | -
symport: D-ribose, H+ [e]<=>[c] | H+ [extracellular] + D-ribose [extracellular] => H+ [cytoplasm] + D-ribose [cytoplasm] | several | - | KLMA_10545 | -
symport: D-ribose, H+ [e]<=>[c] | H+ [cytoplasm] + D-ribose [cytoplasm] => H+ [extracellular] + D-ribose [extracellular] | several | - | KLMA_10545 | -
symport: D-ribose, H+ [e]<=>[c] | H+ [extracellular] + D-ribose [extracellular] => H+ [cytoplasm] + D-ribose [cytoplasm] | several | - | KLMA_50364 | -
symport: D-ribose, H+ [e]<=>[c] | H+ [cytoplasm] + D-ribose [cytoplasm] => H+ [extracellular] + D-ribose [extracellular] | several | - | KLMA_50364 | -
symport: D-ribose, H+ [e]<=>[c] | H+ [extracellular] + D-ribose [extracellular] => H+ [cytoplasm] + D-ribose [cytoplasm] | several | - | KLMA_60507 | -
symport: D-ribose, H+ [e]<=>[c] | H+ [cytoplasm] + D-ribose [cytoplasm] => H+ [extracellular] + D-ribose [extracellular] | several | - | KLMA_60507 | -
symport: D-ribose, H+ [e]<=>[c] | H+ [extracellular] + D-ribose [extracellular] => H+ [cytoplasm] + D-ribose [cytoplasm] | several | - | KLMA_30607 | -
symport: D-ribose, H+ [e]<=>[c] | H+ [cytoplasm] + D-ribose [cytoplasm] => H+ [extracellular] + D-ribose [extracellular] | several | - | KLMA_30607 | -
symport: D-ribose, H+ [e]<=>[c] | H+ [extracellular] + D-ribose [extracellular] => H+ [cytoplasm] + D-ribose [cytoplasm] | several | - | KLMA_60180 | -
symport: D-ribose, H+ [e]<=>[c] | H+ [cytoplasm] + D-ribose [cytoplasm] => H+ [extracellular] + D-ribose [extracellular] | several | - | KLMA_60180 | -
symport: D-ribose, H+ [e]<=>[c] | H+ [extracellular] + D-ribose [extracellular] => H+ [cytoplasm] + D-ribose [cytoplasm] | several | - | KLMA_70145 | -
symport: D-ribose, H+ [e]<=>[c] | H+ [cytoplasm] + D-ribose [cytoplasm] => H+ [extracellular] + D-ribose [extracellular] | several | - | KLMA_70145 | -
symport: D-ribose, H+ [e]<=>[c] | H+ [extracellular] + D-ribose [extracellular] => H+ [cytoplasm] + D-ribose [cytoplasm] | several | - | KLMA_80101 | -
symport: D-ribose, H+ [e]<=>[c] | H+ [cytoplasm] + D-ribose [cytoplasm] => H+ [extracellular] + D-ribose [extracellular] | several | - | KLMA_80101 | -
symport: D-ribose, H+ [e]<=>[c] | H+ [extracellular] + D-ribose [extracellular] => H+ [cytoplasm] + D-ribose [cytoplasm] | several | - | KLMA_10546 | -
symport: D-ribose, H+ [e]<=>[c] | H+ [cytoplasm] + D-ribose [cytoplasm] => H+ [extracellular] + D-ribose [extracellular] | several | - | KLMA_10546 | -
symport: D-ribose, H+ [e]<=>[c] | H+ [extracellular] + D-ribose [extracellular] => H+ [cytoplasm] + D-ribose [cytoplasm] | several | - | KLMA_10547 | -
symport: D-ribose, H+ [e]<=>[c] | H+ [cytoplasm] + D-ribose [cytoplasm] => H+ [extracellular] + D-ribose [extracellular] | several | - | KLMA_10547 | -
symport: D-ribose, H+ [e]<=>[c] | H+ [extracellular] + D-ribose [extracellular] => H+ [cytoplasm] + D-ribose [cytoplasm] | several | - | KLMA_50032 | -
symport: D-ribose, H+ [e]<=>[c] | H+ [cytoplasm] + D-ribose [cytoplasm] => H+ [extracellular] + D-ribose [extracellular] | several | - | KLMA_50032 | -
symport: D-ribose, H+ [e]<=>[c] | H+ [extracellular] + D-ribose [extracellular] => H+ [cytoplasm] + D-ribose [cytoplasm] | several | - | KLMA_80389 | -
symport: D-ribose, H+ [e]<=>[c] | H+ [cytoplasm] + D-ribose [cytoplasm] => H+ [extracellular] + D-ribose [extracellular] | several | - | KLMA_80389 | -
symport: D-ribose, H+ [e]<=>[c] | H+ [extracellular] + D-ribose [extracellular] => H+ [cytoplasm] + D-ribose [cytoplasm] | several | - | KLMA_70003 | -
symport: D-ribose, H+ [e]<=>[c] | H+ [cytoplasm] + D-ribose [cytoplasm] => H+ [extracellular] + D-ribose [extracellular] | several | - | KLMA_70003 | -
symport: D-ribose, H+ [e]<=>[c] | H+ [extracellular] + D-ribose [extracellular] => H+ [cytoplasm] + D-ribose [cytoplasm] | several | - | KLMA_80273 | -
symport: D-ribose, H+ [e]<=>[c] | H+ [cytoplasm] + D-ribose [cytoplasm] => H+ [extracellular] + D-ribose [extracellular] | several | - | KLMA_80273 | -
symport: D-ribose, H+ [e]<=>[c] | H+ [extracellular] + D-ribose [extracellular] => H+ [cytoplasm] + D-ribose [cytoplasm] | several | - | KLMA_50360 | -
symport: D-ribose, H+ [e]<=>[c] | H+ [cytoplasm] + D-ribose [cytoplasm] => H+ [extracellular] + D-ribose [extracellular] | several | - | KLMA_50360 | -
symport: D-ribose, H+ [e]<=>[c] | H+ [extracellular] + D-ribose [extracellular] => H+ [cytoplasm] + D-ribose [cytoplasm] | several | - | KLMA_50361 | -
symport: D-ribose, H+ [e]<=>[c] | H+ [cytoplasm] + D-ribose [cytoplasm] => H+ [extracellular] + D-ribose [extracellular] | several | - | KLMA_50361 | -
symport: D-xylose, H+ [e]<=>[c] | H+ [extracellular] + D-xylose [extracellular] => H+ [cytoplasm] + D-xylose [cytoplasm] | several | - | KLMA_50362 | -
symport: D-xylose, H+ [e]<=>[c] | H+ [cytoplasm] + D-xylose [cytoplasm] => H+ [extracellular] + D-xylose [extracellular] | several | - | KLMA_50362 | -
symport: D-xylose, H+ [e]<=>[c] | H+ [extracellular] + D-xylose [extracellular] => H+ [cytoplasm] + D-xylose [cytoplasm] | several | - | KLMA_20402 | -
symport: D-xylose, H+ [e]<=>[c] | H+ [cytoplasm] + D-xylose [cytoplasm] => H+ [extracellular] + D-xylose [extracellular] | several | - | KLMA_20402 | -
symport: D-xylose, H+ [e]<=>[c] | H+ [extracellular] + D-xylose [extracellular] => H+ [cytoplasm] + D-xylose [cytoplasm] | several | - | KLMA_20580 | -
symport: D-xylose, H+ [e]<=>[c] | H+ [cytoplasm] + D-xylose [cytoplasm] => H+ [extracellular] + D-xylose [extracellular] | several | - | KLMA_20580 | -
symport: D-xylose, H+ [e]<=>[c] | H+ [extracellular] + D-xylose [extracellular] => H+ [cytoplasm] + D-xylose [cytoplasm] | several | - | KLMA_70050 | -
symport: D-xylose, H+ [e]<=>[c] | H+ [cytoplasm] + D-xylose [cytoplasm] => H+ [extracellular] + D-xylose [extracellular] | several | - | KLMA_70050 | -
symport: D-xylose, H+ [e]<=>[c] | H+ [extracellular] + D-xylose [extracellular] => H+ [cytoplasm] + D-xylose [cytoplasm] | several | - | KLMA_20830 | -
symport: D-xylose, H+ [e]<=>[c] | H+ [cytoplasm] + D-xylose [cytoplasm] => H+ [extracellular] + D-xylose [extracellular] | several | - | KLMA_20830 | -
symport: D-xylose, H+ [e]<=>[c] | H+ [extracellular] + D-xylose [extracellular] => H+ [cytoplasm] + D-xylose [cytoplasm] | several | - | KLMA_30010 | -
symport: D-xylose, H+ [e]<=>[c] | H+ [cytoplasm] + D-xylose [cytoplasm] => H+ [extracellular] + D-xylose [extracellular] | several | - | KLMA_30010 | -
symport: D-xylose, H+ [e]<=>[c] | H+ [extracellular] + D-xylose [extracellular] => H+ [cytoplasm] + D-xylose [cytoplasm] | several | - | KLMA_30728 | -
symport: D-xylose, H+ [e]<=>[c] | H+ [cytoplasm] + D-xylose [cytoplasm] => H+ [extracellular] + D-xylose [extracellular] | several | - | KLMA_30728 | -
symport: D-xylose, H+ [e]<=>[c] | H+ [extracellular] + D-xylose [extracellular] => H+ [cytoplasm] + D-xylose [cytoplasm] | several | - | KLMA_80005 | -
symport: D-xylose, H+ [e]<=>[c] | H+ [cytoplasm] + D-xylose [cytoplasm] => H+ [extracellular] + D-xylose [extracellular] | several | - | KLMA_80005 | -
symport: D-xylose, H+ [e]<=>[c] | H+ [extracellular] + D-xylose [extracellular] => H+ [cytoplasm] + D-xylose [cytoplasm] | several | - | KLMA_20638 | -
symport: D-xylose, H+ [e]<=>[c] | H+ [cytoplasm] + D-xylose [cytoplasm] => H+ [extracellular] + D-xylose [extracellular] | several | - | KLMA_20638 | -
symport: D-xylose, H+ [e]<=>[c] | H+ [extracellular] + D-xylose [extracellular] => H+ [cytoplasm] + D-xylose [cytoplasm] | several | - | KLMA_50363 | -
symport: D-xylose, H+ [e]<=>[c] | H+ [cytoplasm] + D-xylose [cytoplasm] => H+ [extracellular] + D-xylose [extracellular] | several | - | KLMA_50363 | -
symport: D-xylose, H+ [e]<=>[c] | H+ [extracellular] + D-xylose [extracellular] => H+ [cytoplasm] + D-xylose [cytoplasm] | several | - | KLMA_10545 | -
symport: D-xylose, H+ [e]<=>[c] | H+ [cytoplasm] + D-xylose [cytoplasm] => H+ [extracellular] + D-xylose [extracellular] | several | - | KLMA_10545 | -
symport: D-xylose, H+ [e]<=>[c] | H+ [extracellular] + D-xylose [extracellular] => H+ [cytoplasm] + D-xylose [cytoplasm] | several | - | KLMA_50364 | -
symport: D-xylose, H+ [e]<=>[c] | H+ [cytoplasm] + D-xylose [cytoplasm] => H+ [extracellular] + D-xylose [extracellular] | several | - | KLMA_50364 | -
symport: D-xylose, H+ [e]<=>[c] | H+ [extracellular] + D-xylose [extracellular] => H+ [cytoplasm] + D-xylose [cytoplasm] | several | - | KLMA_60507 | -
symport: D-xylose, H+ [e]<=>[c] | H+ [cytoplasm] + D-xylose [cytoplasm] => H+ [extracellular] + D-xylose [extracellular] | several | - | KLMA_60507 | -
symport: D-xylose, H+ [e]<=>[c] | H+ [extracellular] + D-xylose [extracellular] => H+ [cytoplasm] + D-xylose [cytoplasm] | several | - | KLMA_30607 | -
symport: D-xylose, H+ [e]<=>[c] | H+ [cytoplasm] + D-xylose [cytoplasm] => H+ [extracellular] + D-xylose [extracellular] | several | - | KLMA_30607 | -
symport: D-xylose, H+ [e]<=>[c] | H+ [extracellular] + D-xylose [extracellular] => H+ [cytoplasm] + D-xylose [cytoplasm] | several | - | KLMA_60180 | -
symport: D-xylose, H+ [e]<=>[c] | H+ [cytoplasm] + D-xylose [cytoplasm] => H+ [extracellular] + D-xylose [extracellular] | several | - | KLMA_60180 | -
symport: D-xylose, H+ [e]<=>[c] | H+ [extracellular] + D-xylose [extracellular] => H+ [cytoplasm] + D-xylose [cytoplasm] | several | - | KLMA_70145 | -
symport: D-xylose, H+ [e]<=>[c] | H+ [cytoplasm] + D-xylose [cytoplasm] => H+ [extracellular] + D-xylose [extracellular] | several | - | KLMA_70145 | -
symport: D-xylose, H+ [e]<=>[c] | H+ [extracellular] + D-xylose [extracellular] => H+ [cytoplasm] + D-xylose [cytoplasm] | several | - | KLMA_80101 | -
symport: D-xylose, H+ [e]<=>[c] | H+ [cytoplasm] + D-xylose [cytoplasm] => H+ [extracellular] + D-xylose [extracellular] | several | - | KLMA_80101 | -
symport: D-xylose, H+ [e]<=>[c] | H+ [extracellular] + D-xylose [extracellular] => H+ [cytoplasm] + D-xylose [cytoplasm] | several | - | KLMA_10546 | -
symport: D-xylose, H+ [e]<=>[c] | H+ [cytoplasm] + D-xylose [cytoplasm] => H+ [extracellular] + D-xylose [extracellular] | several | - | KLMA_10546 | -
symport: D-xylose, H+ [e]<=>[c] | H+ [extracellular] + D-xylose [extracellular] => H+ [cytoplasm] + D-xylose [cytoplasm] | several | - | KLMA_10547 | -
symport: D-xylose, H+ [e]<=>[c] | H+ [cytoplasm] + D-xylose [cytoplasm] => H+ [extracellular] + D-xylose [extracellular] | several | - | KLMA_10547 | -
symport: D-xylose, H+ [e]<=>[c] | H+ [extracellular] + D-xylose [extracellular] => H+ [cytoplasm] + D-xylose [cytoplasm] | several | - | KLMA_50032 | -
symport: D-xylose, H+ [e]<=>[c] | H+ [cytoplasm] + D-xylose [cytoplasm] => H+ [extracellular] + D-xylose [extracellular] | several | - | KLMA_50032 | -
symport: D-xylose, H+ [e]<=>[c] | H+ [extracellular] + D-xylose [extracellular] => H+ [cytoplasm] + D-xylose [cytoplasm] | several | - | KLMA_80389 | -
symport: D-xylose, H+ [e]<=>[c] | H+ [cytoplasm] + D-xylose [cytoplasm] => H+ [extracellular] + D-xylose [extracellular] | several | - | KLMA_80389 | -
symport: D-xylose, H+ [e]<=>[c] | H+ [extracellular] + D-xylose [extracellular] => H+ [cytoplasm] + D-xylose [cytoplasm] | several | - | KLMA_70003 | -
symport: D-xylose, H+ [e]<=>[c] | H+ [cytoplasm] + D-xylose [cytoplasm] => H+ [extracellular] + D-xylose [extracellular] | several | - | KLMA_70003 | -
symport: D-xylose, H+ [e]<=>[c] | H+ [extracellular] + D-xylose [extracellular] => H+ [cytoplasm] + D-xylose [cytoplasm] | several | - | KLMA_80273 | -
symport: D-xylose, H+ [e]<=>[c] | H+ [cytoplasm] + D-xylose [cytoplasm] => H+ [extracellular] + D-xylose [extracellular] | several | - | KLMA_80273 | -
symport: D-xylose, H+ [e]<=>[c] | H+ [extracellular] + D-xylose [extracellular] => H+ [cytoplasm] + D-xylose [cytoplasm] | several | - | KLMA_50360 | -
symport: D-xylose, H+ [e]<=>[c] | H+ [cytoplasm] + D-xylose [cytoplasm] => H+ [extracellular] + D-xylose [extracellular] | several | - | KLMA_50360 | -
symport: D-xylose, H+ [e]<=>[c] | H+ [extracellular] + D-xylose [extracellular] => H+ [cytoplasm] + D-xylose [cytoplasm] | several | - | KLMA_50361 | -
symport: D-xylose, H+ [e]<=>[c] | H+ [cytoplasm] + D-xylose [cytoplasm] => H+ [extracellular] + D-xylose [extracellular] | several | - | KLMA_50361 | -
diffusion: D-xylose [e]<=>[c] | D-xylose [extracellular] => D-xylose [cytoplasm] | several | - | KLMA_50362 | -
diffusion: D-xylose [e]<=>[c] | D-xylose [cytoplasm] => D-xylose [extracellular] | several | - | KLMA_50362 | -
diffusion: D-xylose [e]<=>[c] | D-xylose [extracellular] => D-xylose [cytoplasm] | several | - | KLMA_20402 | -
diffusion: D-xylose [e]<=>[c] | D-xylose [cytoplasm] => D-xylose [extracellular] | several | - | KLMA_20402 | -
diffusion: D-xylose [e]<=>[c] | D-xylose [extracellular] => D-xylose [cytoplasm] | several | - | KLMA_20580 | -
diffusion: D-xylose [e]<=>[c] | D-xylose [cytoplasm] => D-xylose [extracellular] | several | - | KLMA_20580 | -
diffusion: D-xylose [e]<=>[c] | D-xylose [extracellular] => D-xylose [cytoplasm] | several | - | KLMA_70050 | -
diffusion: D-xylose [e]<=>[c] | D-xylose [cytoplasm] => D-xylose [extracellular] | several | - | KLMA_70050 | -
diffusion: D-xylose [e]<=>[c] | D-xylose [extracellular] => D-xylose [cytoplasm] | several | - | KLMA_20830 | -
diffusion: D-xylose [e]<=>[c] | D-xylose [cytoplasm] => D-xylose [extracellular] | several | - | KLMA_20830 | -
diffusion: D-xylose [e]<=>[c] | D-xylose [extracellular] => D-xylose [cytoplasm] | several | - | KLMA_30010 | -
diffusion: D-xylose [e]<=>[c] | D-xylose [cytoplasm] => D-xylose [extracellular] | several | - | KLMA_30010 | -
diffusion: D-xylose [e]<=>[c] | D-xylose [extracellular] => D-xylose [cytoplasm] | several | - | KLMA_30728 | -
diffusion: D-xylose [e]<=>[c] | D-xylose [cytoplasm] => D-xylose [extracellular] | several | - | KLMA_30728 | -
diffusion: D-xylose [e]<=>[c] | D-xylose [extracellular] => D-xylose [cytoplasm] | several | - | KLMA_80005 | -
diffusion: D-xylose [e]<=>[c] | D-xylose [cytoplasm] => D-xylose [extracellular] | several | - | KLMA_80005 | -
diffusion: D-xylose [e]<=>[c] | D-xylose [extracellular] => D-xylose [cytoplasm] | several | - | KLMA_20638 | -
diffusion: D-xylose [e]<=>[c] | D-xylose [cytoplasm] => D-xylose [extracellular] | several | - | KLMA_20638 | -
diffusion: D-xylose [e]<=>[c] | D-xylose [extracellular] => D-xylose [cytoplasm] | several | - | KLMA_50363 | -
diffusion: D-xylose [e]<=>[c] | D-xylose [cytoplasm] => D-xylose [extracellular] | several | - | KLMA_50363 | -
diffusion: D-xylose [e]<=>[c] | D-xylose [extracellular] => D-xylose [cytoplasm] | several | - | KLMA_10545 | -
diffusion: D-xylose [e]<=>[c] | D-xylose [cytoplasm] => D-xylose [extracellular] | several | - | KLMA_10545 | -
diffusion: D-xylose [e]<=>[c] | D-xylose [extracellular] => D-xylose [cytoplasm] | several | - | KLMA_50364 | -
diffusion: D-xylose [e]<=>[c] | D-xylose [cytoplasm] => D-xylose [extracellular] | several | - | KLMA_50364 | -
diffusion: D-xylose [e]<=>[c] | D-xylose [extracellular] => D-xylose [cytoplasm] | several | - | KLMA_60507 | -
diffusion: D-xylose [e]<=>[c] | D-xylose [cytoplasm] => D-xylose [extracellular] | several | - | KLMA_60507 | -
diffusion: D-xylose [e]<=>[c] | D-xylose [extracellular] => D-xylose [cytoplasm] | several | - | KLMA_30607 | -
diffusion: D-xylose [e]<=>[c] | D-xylose [cytoplasm] => D-xylose [extracellular] | several | - | KLMA_30607 | -
diffusion: D-xylose [e]<=>[c] | D-xylose [extracellular] => D-xylose [cytoplasm] | several | - | KLMA_60180 | -
diffusion: D-xylose [e]<=>[c] | D-xylose [cytoplasm] => D-xylose [extracellular] | several | - | KLMA_60180 | -
diffusion: D-xylose [e]<=>[c] | D-xylose [extracellular] => D-xylose [cytoplasm] | several | - | KLMA_70145 | -
diffusion: D-xylose [e]<=>[c] | D-xylose [cytoplasm] => D-xylose [extracellular] | several | - | KLMA_70145 | -
diffusion: D-xylose [e]<=>[c] | D-xylose [extracellular] => D-xylose [cytoplasm] | several | - | KLMA_80101 | -
diffusion: D-xylose [e]<=>[c] | D-xylose [cytoplasm] => D-xylose [extracellular] | several | - | KLMA_80101 | -
diffusion: D-xylose [e]<=>[c] | D-xylose [extracellular] => D-xylose [cytoplasm] | several | - | KLMA_10546 | -
diffusion: D-xylose [e]<=>[c] | D-xylose [cytoplasm] => D-xylose [extracellular] | several | - | KLMA_10546 | -
diffusion: D-xylose [e]<=>[c] | D-xylose [extracellular] => D-xylose [cytoplasm] | several | - | KLMA_10547 | -
diffusion: D-xylose [e]<=>[c] | D-xylose [cytoplasm] => D-xylose [extracellular] | several | - | KLMA_10547 | -
diffusion: D-xylose [e]<=>[c] | D-xylose [extracellular] => D-xylose [cytoplasm] | several | - | KLMA_50032 | -
diffusion: D-xylose [e]<=>[c] | D-xylose [cytoplasm] => D-xylose [extracellular] | several | - | KLMA_50032 | -
diffusion: D-xylose [e]<=>[c] | D-xylose [extracellular] => D-xylose [cytoplasm] | several | - | KLMA_80389 | -
diffusion: D-xylose [e]<=>[c] | D-xylose [cytoplasm] => D-xylose [extracellular] | several | - | KLMA_80389 | -
diffusion: D-xylose [e]<=>[c] | D-xylose [extracellular] => D-xylose [cytoplasm] | several | - | KLMA_70003 | -
diffusion: D-xylose [e]<=>[c] | D-xylose [cytoplasm] => D-xylose [extracellular] | several | - | KLMA_70003 | -
diffusion: D-xylose [e]<=>[c] | D-xylose [extracellular] => D-xylose [cytoplasm] | several | - | KLMA_80273 | -
diffusion: D-xylose [e]<=>[c] | D-xylose [cytoplasm] => D-xylose [extracellular] | several | - | KLMA_80273 | -
diffusion: D-xylose [e]<=>[c] | D-xylose [extracellular] => D-xylose [cytoplasm] | several | - | KLMA_50360 | -
diffusion: D-xylose [e]<=>[c] | D-xylose [cytoplasm] => D-xylose [extracellular] | several | - | KLMA_50360 | -
diffusion: D-xylose [e]<=>[c] | D-xylose [extracellular] => D-xylose [cytoplasm] | several | - | KLMA_50361 | -
diffusion: D-xylose [e]<=>[c] | D-xylose [cytoplasm] => D-xylose [extracellular] | several | - | KLMA_50361 | -
symport: ethanolamine, H+ [e]<=>[c] | H+ [extracellular] + ethanolamine [extracellular] => H+ [cytoplasm] + ethanolamine [cytoplasm] | several | - | KLMA_50040 | -
symport: ethanolamine, H+ [e]<=>[c] | H+ [cytoplasm] + ethanolamine [cytoplasm] => H+ [extracellular] + ethanolamine [extracellular] | several | - | KLMA_50040 | -
symport: ethanolamine, H+ [e]<=>[c] | H+ [extracellular] + ethanolamine [extracellular] => H+ [cytoplasm] + ethanolamine [cytoplasm] | several | - | KLMA_40123 | -
symport: ethanolamine, H+ [e]<=>[c] | H+ [cytoplasm] + ethanolamine [cytoplasm] => H+ [extracellular] + ethanolamine [extracellular] | several | - | KLMA_40123 | -
symport: ethanolamine, H+ [e]<=>[c] | H+ [extracellular] + ethanolamine [extracellular] => H+ [cytoplasm] + ethanolamine [cytoplasm] | several | - | KLMA_10394 | -
symport: ethanolamine, H+ [e]<=>[c] | H+ [cytoplasm] + ethanolamine [cytoplasm] => H+ [extracellular] + ethanolamine [extracellular] | several | - | KLMA_10394 | -
symport: ethanolamine, H+ [e]<=>[c] | H+ [extracellular] + ethanolamine [extracellular] => H+ [cytoplasm] + ethanolamine [cytoplasm] | several | - | KLMA_10071 | -
symport: ethanolamine, H+ [e]<=>[c] | H+ [cytoplasm] + ethanolamine [cytoplasm] => H+ [extracellular] + ethanolamine [extracellular] | several | - | KLMA_10071 | -
symport: ethanolamine, H+ [e]<=>[c] | H+ [extracellular] + ethanolamine [extracellular] => H+ [cytoplasm] + ethanolamine [cytoplasm] | several | - | KLMA_80054 | -
symport: ethanolamine, H+ [e]<=>[c] | H+ [cytoplasm] + ethanolamine [cytoplasm] => H+ [extracellular] + ethanolamine [extracellular] | several | - | KLMA_80054 | -
symport: ethanolamine, H+ [e]<=>[c] | H+ [extracellular] + ethanolamine [extracellular] => H+ [cytoplasm] + ethanolamine [cytoplasm] | several | - | KLMA_50232 | -
symport: ethanolamine, H+ [e]<=>[c] | H+ [cytoplasm] + ethanolamine [cytoplasm] => H+ [extracellular] + ethanolamine [extracellular] | several | - | KLMA_50232 | -
symport: ethanolamine, H+ [e]<=>[c] | H+ [extracellular] + ethanolamine [extracellular] => H+ [cytoplasm] + ethanolamine [cytoplasm] | several | - | KLMA_10532 | -
symport: ethanolamine, H+ [e]<=>[c] | H+ [cytoplasm] + ethanolamine [cytoplasm] => H+ [extracellular] + ethanolamine [extracellular] | several | - | KLMA_10532 | -
symport: glycerol vs H+ [e]=>[c] | H+ [extracellular] + glycerol [extracellular] => H+ [cytoplasm] + glycerol [cytoplasm] | several | - | KLMA_60361 | -
symport: glycerol, H+ [e]<=>[c] | H+ [cytoplasm] + glycerol [cytoplasm] => H+ [extracellular] + glycerol [extracellular] | several | - | KLMA_50362 | -
symport: glycerol, H+ [e]<=>[c] | H+ [extracellular] + glycerol [extracellular] => H+ [cytoplasm] + glycerol [cytoplasm] | several | - | KLMA_50362 | -
symport: glycerol, H+ [e]<=>[c] | H+ [cytoplasm] + glycerol [cytoplasm] => H+ [extracellular] + glycerol [extracellular] | several | - | KLMA_20402 | -
symport: glycerol, H+ [e]<=>[c] | H+ [extracellular] + glycerol [extracellular] => H+ [cytoplasm] + glycerol [cytoplasm] | several | - | KLMA_20402 | -
symport: glycerol, H+ [e]<=>[c] | H+ [cytoplasm] + glycerol [cytoplasm] => H+ [extracellular] + glycerol [extracellular] | several | - | KLMA_20580 | -
symport: glycerol, H+ [e]<=>[c] | H+ [extracellular] + glycerol [extracellular] => H+ [cytoplasm] + glycerol [cytoplasm] | several | - | KLMA_20580 | -
symport: glycerol, H+ [e]<=>[c] | H+ [cytoplasm] + glycerol [cytoplasm] => H+ [extracellular] + glycerol [extracellular] | several | - | KLMA_70050 | -
symport: glycerol, H+ [e]<=>[c] | H+ [extracellular] + glycerol [extracellular] => H+ [cytoplasm] + glycerol [cytoplasm] | several | - | KLMA_70050 | -
symport: glycerol, H+ [e]<=>[c] | H+ [cytoplasm] + glycerol [cytoplasm] => H+ [extracellular] + glycerol [extracellular] | several | - | KLMA_20830 | -
symport: glycerol, H+ [e]<=>[c] | H+ [extracellular] + glycerol [extracellular] => H+ [cytoplasm] + glycerol [cytoplasm] | several | - | KLMA_20830 | -
symport: glycerol, H+ [e]<=>[c] | H+ [cytoplasm] + glycerol [cytoplasm] => H+ [extracellular] + glycerol [extracellular] | several | - | KLMA_30010 | -
symport: glycerol, H+ [e]<=>[c] | H+ [extracellular] + glycerol [extracellular] => H+ [cytoplasm] + glycerol [cytoplasm] | several | - | KLMA_30010 | -
symport: glycerol, H+ [e]<=>[c] | H+ [cytoplasm] + glycerol [cytoplasm] => H+ [extracellular] + glycerol [extracellular] | several | - | KLMA_30728 | -
symport: glycerol, H+ [e]<=>[c] | H+ [extracellular] + glycerol [extracellular] => H+ [cytoplasm] + glycerol [cytoplasm] | several | - | KLMA_30728 | -
symport: glycerol, H+ [e]<=>[c] | H+ [cytoplasm] + glycerol [cytoplasm] => H+ [extracellular] + glycerol [extracellular] | several | - | KLMA_80005 | -
symport: glycerol, H+ [e]<=>[c] | H+ [extracellular] + glycerol [extracellular] => H+ [cytoplasm] + glycerol [cytoplasm] | several | - | KLMA_80005 | -
symport: glycerol, H+ [e]<=>[c] | H+ [cytoplasm] + glycerol [cytoplasm] => H+ [extracellular] + glycerol [extracellular] | several | - | KLMA_20638 | -
symport: glycerol, H+ [e]<=>[c] | H+ [extracellular] + glycerol [extracellular] => H+ [cytoplasm] + glycerol [cytoplasm] | several | - | KLMA_20638 | -
symport: glycerol, H+ [e]<=>[c] | H+ [cytoplasm] + glycerol [cytoplasm] => H+ [extracellular] + glycerol [extracellular] | several | - | KLMA_50363 | -
symport: glycerol, H+ [e]<=>[c] | H+ [extracellular] + glycerol [extracellular] => H+ [cytoplasm] + glycerol [cytoplasm] | several | - | KLMA_50363 | -
symport: glycerol, H+ [e]<=>[c] | H+ [cytoplasm] + glycerol [cytoplasm] => H+ [extracellular] + glycerol [extracellular] | several | - | KLMA_10545 | -
symport: glycerol, H+ [e]<=>[c] | H+ [extracellular] + glycerol [extracellular] => H+ [cytoplasm] + glycerol [cytoplasm] | several | - | KLMA_10545 | -
symport: glycerol, H+ [e]<=>[c] | H+ [cytoplasm] + glycerol [cytoplasm] => H+ [extracellular] + glycerol [extracellular] | several | - | KLMA_50364 | -
symport: glycerol, H+ [e]<=>[c] | H+ [extracellular] + glycerol [extracellular] => H+ [cytoplasm] + glycerol [cytoplasm] | several | - | KLMA_50364 | -
symport: glycerol, H+ [e]<=>[c] | H+ [cytoplasm] + glycerol [cytoplasm] => H+ [extracellular] + glycerol [extracellular] | several | - | KLMA_60507 | -
symport: glycerol, H+ [e]<=>[c] | H+ [extracellular] + glycerol [extracellular] => H+ [cytoplasm] + glycerol [cytoplasm] | several | - | KLMA_60507 | -
symport: glycerol, H+ [e]<=>[c] | H+ [cytoplasm] + glycerol [cytoplasm] => H+ [extracellular] + glycerol [extracellular] | several | - | KLMA_30607 | -
symport: glycerol, H+ [e]<=>[c] | H+ [extracellular] + glycerol [extracellular] => H+ [cytoplasm] + glycerol [cytoplasm] | several | - | KLMA_30607 | -
symport: glycerol, H+ [e]<=>[c] | H+ [cytoplasm] + glycerol [cytoplasm] => H+ [extracellular] + glycerol [extracellular] | several | - | KLMA_60180 | -
symport: glycerol, H+ [e]<=>[c] | H+ [extracellular] + glycerol [extracellular] => H+ [cytoplasm] + glycerol [cytoplasm] | several | - | KLMA_60180 | -
symport: glycerol, H+ [e]<=>[c] | H+ [cytoplasm] + glycerol [cytoplasm] => H+ [extracellular] + glycerol [extracellular] | several | - | KLMA_70145 | -
symport: glycerol, H+ [e]<=>[c] | H+ [extracellular] + glycerol [extracellular] => H+ [cytoplasm] + glycerol [cytoplasm] | several | - | KLMA_70145 | -
symport: glycerol, H+ [e]<=>[c] | H+ [cytoplasm] + glycerol [cytoplasm] => H+ [extracellular] + glycerol [extracellular] | several | - | KLMA_80101 | -
symport: glycerol, H+ [e]<=>[c] | H+ [extracellular] + glycerol [extracellular] => H+ [cytoplasm] + glycerol [cytoplasm] | several | - | KLMA_80101 | -
symport: glycerol, H+ [e]<=>[c] | H+ [cytoplasm] + glycerol [cytoplasm] => H+ [extracellular] + glycerol [extracellular] | several | - | KLMA_10546 | -
symport: glycerol, H+ [e]<=>[c] | H+ [extracellular] + glycerol [extracellular] => H+ [cytoplasm] + glycerol [cytoplasm] | several | - | KLMA_10546 | -
symport: glycerol, H+ [e]<=>[c] | H+ [cytoplasm] + glycerol [cytoplasm] => H+ [extracellular] + glycerol [extracellular] | several | - | KLMA_10547 | -
symport: glycerol, H+ [e]<=>[c] | H+ [extracellular] + glycerol [extracellular] => H+ [cytoplasm] + glycerol [cytoplasm] | several | - | KLMA_10547 | -
symport: glycerol, H+ [e]<=>[c] | H+ [cytoplasm] + glycerol [cytoplasm] => H+ [extracellular] + glycerol [extracellular] | several | - | KLMA_50032 | -
symport: glycerol, H+ [e]<=>[c] | H+ [extracellular] + glycerol [extracellular] => H+ [cytoplasm] + glycerol [cytoplasm] | several | - | KLMA_50032 | -
symport: glycerol, H+ [e]<=>[c] | H+ [cytoplasm] + glycerol [cytoplasm] => H+ [extracellular] + glycerol [extracellular] | several | - | KLMA_80389 | -
symport: glycerol, H+ [e]<=>[c] | H+ [extracellular] + glycerol [extracellular] => H+ [cytoplasm] + glycerol [cytoplasm] | several | - | KLMA_80389 | -
symport: glycerol, H+ [e]<=>[c] | H+ [cytoplasm] + glycerol [cytoplasm] => H+ [extracellular] + glycerol [extracellular] | several | - | KLMA_70003 | -
symport: glycerol, H+ [e]<=>[c] | H+ [extracellular] + glycerol [extracellular] => H+ [cytoplasm] + glycerol [cytoplasm] | several | - | KLMA_70003 | -
symport: glycerol, H+ [e]<=>[c] | H+ [cytoplasm] + glycerol [cytoplasm] => H+ [extracellular] + glycerol [extracellular] | several | - | KLMA_80273 | -
symport: glycerol, H+ [e]<=>[c] | H+ [extracellular] + glycerol [extracellular] => H+ [cytoplasm] + glycerol [cytoplasm] | several | - | KLMA_80273 | -
symport: glycerol, H+ [e]<=>[c] | H+ [cytoplasm] + glycerol [cytoplasm] => H+ [extracellular] + glycerol [extracellular] | several | - | KLMA_50360 | -
symport: glycerol, H+ [e]<=>[c] | H+ [extracellular] + glycerol [extracellular] => H+ [cytoplasm] + glycerol [cytoplasm] | several | - | KLMA_50360 | -
symport: glycerol, H+ [e]<=>[c] | H+ [cytoplasm] + glycerol [cytoplasm] => H+ [extracellular] + glycerol [extracellular] | several | - | KLMA_50361 | -
symport: glycerol, H+ [e]<=>[c] | H+ [extracellular] + glycerol [extracellular] => H+ [cytoplasm] + glycerol [cytoplasm] | several | - | KLMA_50361 | -
diffusion: glycerol [e]<=>[c] | glycerol [cytoplasm] => glycerol [extracellular] | several | - | KLMA_80411 | -
diffusion: glycerol [e]<=>[c] | glycerol [extracellular] => glycerol [cytoplasm] | several | - | KLMA_80411 | -
symport: H+, iron [e]=>[c] | H+ [extracellular] + iron [extracellular] => H+ [cytoplasm] + iron [cytoplasm] | several | - | KLMA_40419 | -
antiport: H+ vs iron [c]<=>[e] | H+ [extracellular] + iron [cytoplasm] => H+ [cytoplasm] + iron [extracellular] | several | - | KLMA_60531 | -
symport: H+, iron [e]=>[c] | H+ [extracellular] + iron [extracellular] => H+ [cytoplasm] + iron [cytoplasm] | several | - | KLMA_30583 | -
antiport: H+ vs iron [c]<=>[e] | H+ [extracellular] + iron [cytoplasm] => H+ [cytoplasm] + iron [extracellular] | several | - | KLMA_80106 | -
symport: H+, iron [e]=>[c] | H+ [extracellular] + iron [extracellular] => H+ [cytoplasm] + iron [cytoplasm] | several | - | KLMA_20690 | -
antiport: H+ vs iron [c]<=>[e] | H+ [extracellular] + iron [cytoplasm] => H+ [cytoplasm] + iron [extracellular] | several | - | KLMA_60041 | -
symport: H+, iron [e]=>[c] | H+ [extracellular] + iron [extracellular] => H+ [cytoplasm] + iron [cytoplasm] | several | - | KLMA_40070 | -
antiport: H+ vs iron [c]<=>[e] | H+ [extracellular] + iron [cytoplasm] => H+ [cytoplasm] + iron [extracellular] | several | - | KLMA_30093 | -
antiport: H+ vs iron [c]<=>[e] | H+ [cytoplasm] + iron [extracellular] => H+ [extracellular] + iron [cytoplasm] | several | - | KLMA_60531 | -
antiport: H+ vs iron [c]<=>[e] | H+ [extracellular] + iron [cytoplasm] => H+ [cytoplasm] + iron [extracellular] | several | - | KLMA_20795 | -
antiport: H+ vs iron [c]<=>[e] | H+ [cytoplasm] + iron [extracellular] => H+ [extracellular] + iron [cytoplasm] | several | - | KLMA_80106 | -
antiport: H+ vs iron [c]<=>[e] | H+ [extracellular] + iron [cytoplasm] => H+ [cytoplasm] + iron [extracellular] | several | - | KLMA_20485 | -
antiport: H+ vs iron [c]<=>[e] | H+ [cytoplasm] + iron [extracellular] => H+ [extracellular] + iron [cytoplasm] | several | - | KLMA_60041 | -
antiport: H+ vs iron [c]<=>[e] | H+ [extracellular] + iron [cytoplasm] => H+ [cytoplasm] + iron [extracellular] | several | - | KLMA_50433 | -
antiport: H+ vs iron [c]<=>[e] | H+ [cytoplasm] + iron [extracellular] => H+ [extracellular] + iron [cytoplasm] | several | - | KLMA_30093 | -
antiport: H+ vs iron [m]<=>[c] | H+ [mitochondrion] + iron [cytoplasm] => H+ [cytoplasm] + iron [mitochondrion] | several | - | KLMA_60531 | -
antiport: H+ vs iron [m]<=>[c] | H+ [cytoplasm] + iron [mitochondrion] => H+ [mitochondrion] + iron [cytoplasm] | several | - | KLMA_60531 | -
antiport: H+ vs iron [m]<=>[c] | H+ [mitochondrion] + iron [cytoplasm] => H+ [cytoplasm] + iron [mitochondrion] | several | - | KLMA_80106 | -
antiport: H+ vs iron [m]<=>[c] | H+ [cytoplasm] + iron [mitochondrion] => H+ [mitochondrion] + iron [cytoplasm] | several | - | KLMA_80106 | -
antiport: H+ vs iron [m]<=>[c] | H+ [mitochondrion] + iron [cytoplasm] => H+ [cytoplasm] + iron [mitochondrion] | several | - | KLMA_60338 | -
antiport: H+ vs iron [m]<=>[c] | H+ [cytoplasm] + iron [mitochondrion] => H+ [mitochondrion] + iron [cytoplasm] | several | - | KLMA_60338 | -
antiport: H+ vs iron [m]<=>[c] | H+ [mitochondrion] + iron [cytoplasm] => H+ [cytoplasm] + iron [mitochondrion] | several | - | KLMA_60041 | -
antiport: H+ vs iron [m]<=>[c] | H+ [cytoplasm] + iron [mitochondrion] => H+ [mitochondrion] + iron [cytoplasm] | several | - | KLMA_60041 | -
antiport: H+ vs iron [m]<=>[c] | H+ [mitochondrion] + iron [cytoplasm] => H+ [cytoplasm] + iron [mitochondrion] | several | - | KLMA_30093 | -
antiport: H+ vs iron [m]<=>[c] | H+ [cytoplasm] + iron [mitochondrion] => H+ [mitochondrion] + iron [cytoplasm] | several | - | KLMA_30093 | -
antiport: H+ vs iron [m]<=>[c] | H+ [mitochondrion] + iron [cytoplasm] => H+ [cytoplasm] + iron [mitochondrion] | several | - | KLMA_20795 | -
antiport: H+ vs iron [m]<=>[c] | H+ [cytoplasm] + iron [mitochondrion] => H+ [mitochondrion] + iron [cytoplasm] | several | - | KLMA_20795 | -
antiport: H+ vs iron [m]<=>[c] | H+ [mitochondrion] + iron [cytoplasm] => H+ [cytoplasm] + iron [mitochondrion] | several | - | KLMA_20485 | -
antiport: H+ vs iron [m]<=>[c] | H+ [cytoplasm] + iron [mitochondrion] => H+ [mitochondrion] + iron [cytoplasm] | several | - | KLMA_20485 | -
antiport: H+ vs iron [m]<=>[c] | H+ [mitochondrion] + iron [cytoplasm] => H+ [cytoplasm] + iron [mitochondrion] | several | - | KLMA_50433 | -
antiport: H+ vs iron [m]<=>[c] | H+ [cytoplasm] + iron [mitochondrion] => H+ [mitochondrion] + iron [cytoplasm] | several | - | KLMA_50433 | -

Subsystem: Transport